Sterol Biosynthesis in an organism or community that the file does not name
Subsystem of 230_or_mb1_mdr_rdr_dp_mb2_lib_bz_fix (JorgeAEP/JorgeEspejel_MasterThesis), a genome-scale metabolic model of an organism or community that the file does not name. It holds 4 reactions and 4 genes.
The model file names no subsystems; reactions are grouped by the subsystem or pathway that their identifiers have in BiGG, VMH, KEGG or MetaCyc, so a group may be only a fragment of its pathway.

reaction | equation | compartment | EC | gene rule | PMID
Hydroxymethylglutaryl CoA reductase | CoA + R Mevalonate + 2 NADP+ ⇌ 2 H+ + Hydroxymethylglutaryl CoA + 2 NADPH | cytosol | 1.1.1.34 | OLAFBI_03471 | -
Mevalonate kinase  atp | ATP + R Mevalonate → R 5 Phosphomevalonate + ADP + H+ | cytosol | 2.7.1.36 | OLAFBI_03429 or OLAFBI_04542 | -
Phosphomevalonate kinase | R 5 Phosphomevalonate + ATP → R 5 Diphosphomevalonate + ADP | cytosol | 2.7.4.2 | - | -
Diphosphomevalonate decarboxylase | R 5 Diphosphomevalonate + ATP → ADP + CO2 + Isopentenyl diphosphate + Phosphate | cytosol | 4.1.1.33 | OLAFBI_03431 | -